Reactions with no subsystem in an organism or community that the file does not name (part 10 of 119)
Subsystem of pcSecKmarx_NG (edkerk/pcSecYeastSpecies), a genome-scale metabolic model of an organism or community that the file does not name. It holds 17609 reactions and 738 genes.

1825. Glu-tRNA(Gln):L-glutamine amido-ligase(ADP-forming) (r_1112_1)
   ATP + H2O + L-glutamine + L-glutamyl-tRNA(Gln) → 2 H+ + ADP + phosphate + L-glutamate + Gln-tRNA(Gln)  (cytoplasm)
   Genes: KLMA_10493

1826. r_KLMA_10053_peptide_translation
   995 ATP + 1990 H2O + 995 GTP + 43 Val-tRNA(Val) + 38 Ile-tRNA(Ile) + 68 Leu-tRNA(Leu) + 12 Trp-tRNA(Trp) + 12 Met-tRNA(Met) + 7 Cys-tRNA(Cys) + 6 His-tRNA(His) + 21 Tyr-tRNA(Tyr) + 30 Ala-tRNA(Ala) + 16 Asn-tRNA(Asn) + 11 Gln-tRNA(Gln) + 33 Gly-tRNA(Gly) + 23 Lys-tRNA(Lys) + 34 Phe-tRNA(Phe) + 14 Pro-tRNA(Pro) + 48 Ser-tRNA(Ser) + 28 Thr-tRNA(Thr) + 16 Asp-tRNA(Asp) + 16 s_0428 + 21 s_0748 → 1990 H+ + 995 ADP + 1990 phosphate + 995 GDP + 43 tRNA(Val), cytoplasmic + 38 tRNA(Ile), cytoplasmic + 68 tRNA(Leu), cytoplasmic + 12 tRNA(Trp), cytoplasmic + 12 tRNA(Met), cytoplasmic + 7 tRNA(Cys), cytoplasmic + 6 tRNA(His), cytoplasmic + 21 tRNA(Tyr), cytoplasmic + 30 tRNA(Ala), cytoplasmic + 16 tRNA(Asn), cytoplasmic + 11 tRNA(Gln), cytoplasmic + 33 tRNA(Gly), cytoplasmic + 23 tRNA(Lys), cytoplasmic + 34 tRNA(Phe), cytoplasmic + 14 tRNA(Pro), cytoplasmic + 48 tRNA(Ser), cytoplasmic + 28 tRNA(Thr), cytoplasmic + 16 tRNA(Asp), cytoplasmic + KLMA 10053 peptide + 16 s_1583 + 21 s_1591  (cytoplasm)

1827. KLMA_10053 signal peptide recognition (KLMA_10053_co_translation_TC_sec_SRPC_complex)
   KLMA 10053 peptide → KLMA 10053 translocate 1  (cytoplasm)

1828. KLMA_10053 signal peptide recognition (KLMA_10053_co_translation_TC_sec_SRC_complex)
   KLMA 10053 translocate 1 → KLMA 10053 translocate 2  (cytoplasm)

1829. Biding of KLMA_10053-SRPC-SRC to the translocator SEC61C SRCPC and SRC dissociation (KLMA_10053_co_translation_TC_sec_SEC61C_complex)
   2 H2O + 2 GTP + KLMA 10053 translocate 2 → H+ + 2 phosphate + 2 GDP + KLMA 10053 translocate 3  (cytoplasm)

1830. Biding of KLMA_10053-SRPC-SRC to the translocator SEC61C alternative SRCPC and SRC dissociation (KLMA_10053_co_translation_TC_sec_SSH1C_complex)
   2 H2O + 2 GTP + KLMA 10053 translocate 2 → H+ + 2 phosphate + 2 GDP + KLMA 10053 translocate 3  (cytoplasm)

1831. glycine:tRNA(Gly) ligase (AMP-forming) (r_1105)
   ATP + L-glycine + tRNA(Gly), cytoplasmic → H+ + AMP + diphosphate + Gly-tRNA(Gly)  (cytoplasm)
   Genes: KLMA_80312

1832. r_KLMA_10065_peptide_translation
   1607 ATP + 3214 H2O + 1607 GTP + 72 Val-tRNA(Val) + 45 Ile-tRNA(Ile) + 83 Leu-tRNA(Leu) + 3 Trp-tRNA(Trp) + 13 Met-tRNA(Met) + 11 Cys-tRNA(Cys) + 12 His-tRNA(His) + 21 Tyr-tRNA(Tyr) + 63 Ala-tRNA(Ala) + 33 Asn-tRNA(Asn) + 35 Gln-tRNA(Gln) + 52 Gly-tRNA(Gly) + 57 Lys-tRNA(Lys) + 30 Phe-tRNA(Phe) + 35 Pro-tRNA(Pro) + 61 Ser-tRNA(Ser) + 43 Thr-tRNA(Thr) + 46 Asp-tRNA(Asp) + 26 s_0428 + 62 s_0748 → 3214 H+ + 1607 ADP + 3214 phosphate + 1607 GDP + 72 tRNA(Val), cytoplasmic + 45 tRNA(Ile), cytoplasmic + 83 tRNA(Leu), cytoplasmic + 3 tRNA(Trp), cytoplasmic + 13 tRNA(Met), cytoplasmic + 11 tRNA(Cys), cytoplasmic + 12 tRNA(His), cytoplasmic + 21 tRNA(Tyr), cytoplasmic + 63 tRNA(Ala), cytoplasmic + 33 tRNA(Asn), cytoplasmic + 35 tRNA(Gln), cytoplasmic + 52 tRNA(Gly), cytoplasmic + 57 tRNA(Lys), cytoplasmic + 30 tRNA(Phe), cytoplasmic + 35 tRNA(Pro), cytoplasmic + 61 tRNA(Ser), cytoplasmic + 43 tRNA(Thr), cytoplasmic + 46 tRNA(Asp), cytoplasmic + KLMA 10065 peptide + 26 s_1583 + 62 s_1591  (cytoplasm)

1833. KLMA_10065 folding into c (KLMA_10065_folding_c)
   KLMA 10065 peptide → KLMA 10065 folding  (cytoplasm)

1834. r_0764_complex_formation
   KLMA 10065 folding → r 0764 complex  (cytoplasm)

1835. r_0766_fwd_complex_formation
   KLMA 10065 folding → r 0766 fwd complex  (cytoplasm)

1836. r_0766_rvs_complex_formation
   KLMA 10065 folding → r 0766 rvs complex  (cytoplasm)

1837. r_0770_complex_formation
   KLMA 10065 folding → r 0770 complex  (cytoplasm)

1838. r_0771_fwd_complex_formation
   KLMA 10065 folding → r 0771 fwd complex  (cytoplasm)

1839. r_0771_rvs_complex_formation
   KLMA 10065 folding → r 0771 rvs complex  (cytoplasm)

1840. KLMA_10065 Misfolding (KLMA_10065_misfold_c)
   KLMA 10065 folding → KLMA 10065 misfolding  (cytoplasm)

1841. KLMA_10065 Misfolding (KLMA_10065_degradation_misfolding_c)
   KLMA 10065 misfolding → KLMA 10065 subunit  (cytoplasm)

1842. r_KLMA_10065_subunit_degradation
   1042 ATP + 1042 H2O + KLMA 10065 subunit → 1042 H+ + 1042 ADP + 1042 phosphate + 52 L-glycine + 61 L-serine + 62 L-glutamate + 35 L-glutamine + 46 L-aspartate + 63 L-alanine + 33 L-asparagine + 26 L-arginine + 43 L-threonine + 11 L-cysteine + 3 L-tryptophan + 13 L-methionine + 83 L-leucine + 72 L-valine + 45 L-isoleucine + 57 L-lysine + 35 L-proline + 12 L-histidine + 30 L-phenylalanine + 21 L-tyrosine  (cytoplasm)

1843. Glu-tRNA(Gln):L-glutamine amido-ligase(ADP-forming) (r_1112_2)
   ATP + H2O + L-glutamine + L-glutamyl-tRNA(Gln) → 2 H+ + ADP + phosphate + L-glutamate + Gln-tRNA(Gln)  (cytoplasm)
   Genes: KLMA_80375

1844. r_KLMA_10071_peptide_translation
   1239 ATP + 2478 H2O + 1239 GTP + 39 Val-tRNA(Val) + 53 Ile-tRNA(Ile) + 60 Leu-tRNA(Leu) + 12 Trp-tRNA(Trp) + 15 Met-tRNA(Met) + 14 Cys-tRNA(Cys) + 11 His-tRNA(His) + 29 Tyr-tRNA(Tyr) + 56 Ala-tRNA(Ala) + 32 Asn-tRNA(Asn) + 16 Gln-tRNA(Gln) + 50 Gly-tRNA(Gly) + 29 Lys-tRNA(Lys) + 41 Phe-tRNA(Phe) + 20 Pro-tRNA(Pro) + 55 Ser-tRNA(Ser) + 22 Thr-tRNA(Thr) + 24 Asp-tRNA(Asp) + 18 s_0428 + 23 s_0748 → 2478 H+ + 1239 ADP + 2478 phosphate + 1239 GDP + 39 tRNA(Val), cytoplasmic + 53 tRNA(Ile), cytoplasmic + 60 tRNA(Leu), cytoplasmic + 12 tRNA(Trp), cytoplasmic + 15 tRNA(Met), cytoplasmic + 14 tRNA(Cys), cytoplasmic + 11 tRNA(His), cytoplasmic + 29 tRNA(Tyr), cytoplasmic + 56 tRNA(Ala), cytoplasmic + 32 tRNA(Asn), cytoplasmic + 16 tRNA(Gln), cytoplasmic + 50 tRNA(Gly), cytoplasmic + 29 tRNA(Lys), cytoplasmic + 41 tRNA(Phe), cytoplasmic + 20 tRNA(Pro), cytoplasmic + 55 tRNA(Ser), cytoplasmic + 22 tRNA(Thr), cytoplasmic + 24 tRNA(Asp), cytoplasmic + KLMA 10071 peptide + 18 s_1583 + 23 s_1591  (cytoplasm)

1845. KLMA_10071_Post_translation_PSTA_sec_RAC_complex
   KLMA 10071 peptide → KLMA 10071 translocate 1  (cytoplasm)

1846. KLMA_10071_Post_translation_PSTA_sec_Ssa1_Ydj1_Snl1_complex
   ATP + H2O + KLMA 10071 translocate 1 → H+ + ADP + phosphate + KLMA 10071 translocate 2  (cytoplasm)

1847. KLMA_10071_Post_translation_PSTA_sec_SEC61SEC63C_complex
   KLMA 10071 translocate 2 → KLMA 10071 translocate 3  (cytoplasm)

1848. L-Histidine:tRNA(His) ligase (AMP-forming) (r_1099)
   ATP + L-histidine + tRNA(His), cytoplasmic → AMP + diphosphate + His-tRNA(His)  (cytoplasm)
   Genes: KLMA_70127

1849. r_KLMA_10078_peptide_translation
   557 ATP + 1114 H2O + 557 GTP + 29 Val-tRNA(Val) + 13 Ile-tRNA(Ile) + 26 Leu-tRNA(Leu) + 9 Trp-tRNA(Trp) + 11 Met-tRNA(Met) + 11 Cys-tRNA(Cys) + 10 His-tRNA(His) + 10 Tyr-tRNA(Tyr) + 16 Ala-tRNA(Ala) + 7 Asn-tRNA(Asn) + 6 Gln-tRNA(Gln) + 9 Gly-tRNA(Gly) + 8 Lys-tRNA(Lys) + 12 Phe-tRNA(Phe) + 15 Pro-tRNA(Pro) + 29 Ser-tRNA(Ser) + 22 Thr-tRNA(Thr) + 11 Asp-tRNA(Asp) + 15 s_0428 + 9 s_0748 → 1114 H+ + 557 ADP + 1114 phosphate + 557 GDP + 29 tRNA(Val), cytoplasmic + 13 tRNA(Ile), cytoplasmic + 26 tRNA(Leu), cytoplasmic + 9 tRNA(Trp), cytoplasmic + 11 tRNA(Met), cytoplasmic + 11 tRNA(Cys), cytoplasmic + 10 tRNA(His), cytoplasmic + 10 tRNA(Tyr), cytoplasmic + 16 tRNA(Ala), cytoplasmic + 7 tRNA(Asn), cytoplasmic + 6 tRNA(Gln), cytoplasmic + 9 tRNA(Gly), cytoplasmic + 8 tRNA(Lys), cytoplasmic + 12 tRNA(Phe), cytoplasmic + 15 tRNA(Pro), cytoplasmic + 29 tRNA(Ser), cytoplasmic + 22 tRNA(Thr), cytoplasmic + 11 tRNA(Asp), cytoplasmic + KLMA 10078 peptide + 15 s_1583 + 9 s_1591  (cytoplasm)

1850. KLMA_10078 signal peptide recognition (KLMA_10078_co_translation_TC_sec_SRPC_complex)
   KLMA 10078 peptide → KLMA 10078 translocate 1  (cytoplasm)

1851. KLMA_10078 signal peptide recognition (KLMA_10078_co_translation_TC_sec_SRC_complex)
   KLMA 10078 translocate 1 → KLMA 10078 translocate 2  (cytoplasm)

1852. Biding of KLMA_10078-SRPC-SRC to the translocator SEC61C SRCPC and SRC dissociation (KLMA_10078_co_translation_TC_sec_SEC61C_complex)
   2 H2O + 2 GTP + KLMA 10078 translocate 2 → H+ + 2 phosphate + 2 GDP + KLMA 10078 translocate 3  (cytoplasm)

1853. Biding of KLMA_10078-SRPC-SRC to the translocator SEC61C alternative SRCPC and SRC dissociation (KLMA_10078_co_translation_TC_sec_SSH1C_complex)
   2 H2O + 2 GTP + KLMA 10078 translocate 2 → H+ + 2 phosphate + 2 GDP + KLMA 10078 translocate 3  (cytoplasm)

1854. L-Isoleucine:tRNA(Ile) ligase (AMP-forming) (r_0701_1)
   ATP + L-isoleucine + tRNA(Ile), cytoplasmic → AMP + diphosphate + Ile-tRNA(Ile)  (cytoplasm)
   Genes: KLMA_80369

1855. r_KLMA_10079_peptide_translation
   771 ATP + 1542 H2O + 771 GTP + 22 Val-tRNA(Val) + 32 Ile-tRNA(Ile) + 30 Leu-tRNA(Leu) + 4 Trp-tRNA(Trp) + 8 Met-tRNA(Met) + 6 Cys-tRNA(Cys) + 9 His-tRNA(His) + 16 Tyr-tRNA(Tyr) + 36 Ala-tRNA(Ala) + 9 Asn-tRNA(Asn) + 16 Gln-tRNA(Gln) + 31 Gly-tRNA(Gly) + 23 Lys-tRNA(Lys) + 10 Phe-tRNA(Phe) + 18 Pro-tRNA(Pro) + 20 Ser-tRNA(Ser) + 24 Thr-tRNA(Thr) + 28 Asp-tRNA(Asp) + 17 s_0428 + 26 s_0748 → 1542 H+ + 771 ADP + 1542 phosphate + 771 GDP + 22 tRNA(Val), cytoplasmic + 32 tRNA(Ile), cytoplasmic + 30 tRNA(Leu), cytoplasmic + 4 tRNA(Trp), cytoplasmic + 8 tRNA(Met), cytoplasmic + 6 tRNA(Cys), cytoplasmic + 9 tRNA(His), cytoplasmic + 16 tRNA(Tyr), cytoplasmic + 36 tRNA(Ala), cytoplasmic + 9 tRNA(Asn), cytoplasmic + 16 tRNA(Gln), cytoplasmic + 31 tRNA(Gly), cytoplasmic + 23 tRNA(Lys), cytoplasmic + 10 tRNA(Phe), cytoplasmic + 18 tRNA(Pro), cytoplasmic + 20 tRNA(Ser), cytoplasmic + 24 tRNA(Thr), cytoplasmic + 28 tRNA(Asp), cytoplasmic + KLMA 10079 peptide + 17 s_1583 + 26 s_1591  (cytoplasm)

1856. KLMA_10079 folding into c (KLMA_10079_folding_c)
   KLMA 10079 peptide → KLMA 10079 folding  (cytoplasm)

1857. r_0644_complex_formation
   KLMA 10079 folding → r 0644 complex  (cytoplasm)

1858. KLMA_10079 Misfolding (KLMA_10079_misfold_c)
   KLMA 10079 folding → KLMA 10079 misfolding  (cytoplasm)

1859. KLMA_10079 Misfolding (KLMA_10079_degradation_misfolding_c)
   KLMA 10079 misfolding → KLMA 10079 subunit  (cytoplasm)

1860. r_KLMA_10079_subunit_degradation
   499 ATP + 499 H2O + KLMA 10079 subunit → 499 H+ + 499 ADP + 499 phosphate + 31 L-glycine + 20 L-serine + 26 L-glutamate + 16 L-glutamine + 28 L-aspartate + 36 L-alanine + 9 L-asparagine + 17 L-arginine + 24 L-threonine + 6 L-cysteine + 4 L-tryptophan + 8 L-methionine + 30 L-leucine + 22 L-valine + 32 L-isoleucine + 23 L-lysine + 18 L-proline + 9 L-histidine + 10 L-phenylalanine + 16 L-tyrosine  (cytoplasm)

1861. L-Allothreonine acetaldehyde-lyase (r_0639_1_rvs)
   acetaldehyde + L-glycine → L-allothreonine  (cytoplasm)
   Genes: KLMA_10781

1862. L-Allothreonine acetaldehyde-lyase (r_0639_1_fwd)
   L-allothreonine → acetaldehyde + L-glycine  (cytoplasm)
   Genes: KLMA_10781

1863. L-Allothreonine acetaldehyde-lyase (r_0639_2_rvs)
   acetaldehyde + L-glycine → L-allothreonine  (cytoplasm)
   Genes: KLMA_30275

1864. L-Allothreonine acetaldehyde-lyase (r_0639_2_fwd)
   L-allothreonine → acetaldehyde + L-glycine  (cytoplasm)
   Genes: KLMA_30275

1865. S-adenosyl-L-methionine:L-histidine N-methyltransferase (r_0763)
   S-adenosyl-L-methionine + L-histidine → H+ + S-adenosyl-L-homocysteine + N(pros)-methyl-L-histidine  (cytoplasm)
   Genes: KLMA_20552

1866. protein lysine[c]+S-adenosyl-L-methionine[c]<=>protein N6-methyl-L-lysine[c]+S-adenosyl-L-homocysteine[c] (r_0729_1_rvs)
   H+ + S-adenosyl-L-homocysteine + protein N6-methyl-L-lysine → S-adenosyl-L-methionine + protein lysine  (cytoplasm)
   Genes: KLMA_20447

1867. S-Adenosyl-L-methionine:phosphatidyl-N-dimethylethanolamine N-methyltransferase (r_0362)
   S-adenosyl-L-methionine + phosphatidyl-N-dimethylethanolamine → S-adenosyl-L-homocysteine + phosphatidylcholine  (cytoplasm)
   Genes: KLMA_30035

1868. phosphatidylcholine acylhydrolase (r_1200_1)
   2 H2O + phosphatidylcholine → 2 fatty acid + sn-glycero-3-phosphocholine  (cytoplasm)
   Genes: KLMA_50177

1869. sn-Glycero-3-phosphocholine glycerophosphohydrolase (r_0359_1)
   H2O + sn-glycero-3-phosphocholine → 2 H+ + glycerol 3-phosphate + choline  (cytoplasm)
   Genes: KLMA_50022

1870. sn-Glycero-3-phosphoethanolamine glycerophosphohydrolase (r_0365_1_rvs)
   H+ + glycerol 3-phosphate + ethanolamine → H2O + sn-glycero-3-phosphoethanolamine  (cytoplasm)
   Genes: KLMA_50022

1871. sn-Glycero-3-phosphoethanolamine glycerophosphohydrolase (r_0365_1_fwd)
   H2O + sn-glycero-3-phosphoethanolamine → H+ + glycerol 3-phosphate + ethanolamine  (cytoplasm)
   Genes: KLMA_50022

1872. ATP:ethanolamine O-phosphotransferase (r_0364)
   ATP + ethanolamine → H+ + ADP + O-phosphoethanolamine  (cytoplasm)
   Genes: KLMA_50492

1873. CTP:ethanolamine-phosphate cytidylyltransferase (r_0371)
   H+ + O-phosphoethanolamine + CTP → diphosphate + CDP-ethanolamine  (cytoplasm)
   Genes: KLMA_40044

1874. CDPethanolamine:1,2-diacylglycerol ethanolaminephosphotransferase (r_0376)
   1,2-diacyl-sn-glycerol + CDP-ethanolamine → H+ + CMP + phosphatidylethanolamine  (cytoplasm)
   Genes: KLMA_60263

1875. Phosphatidylethanolamine phosphatidohydrolase (r_0372)
   H2O + phosphatidylethanolamine → H+ + phosphatidate + ethanolamine  (cytoplasm)
   Genes: KLMA_40231

1876. sn-Glycero-3-phosphoethanolamine glycerophosphohydrolase (r_0365_2_rvs)
   H+ + glycerol 3-phosphate + ethanolamine → H2O + sn-glycero-3-phosphoethanolamine  (cytoplasm)
   Genes: KLMA_40537

1877. sn-Glycero-3-phosphoethanolamine glycerophosphohydrolase (r_0365_2_fwd)
   H2O + sn-glycero-3-phosphoethanolamine → H+ + glycerol 3-phosphate + ethanolamine  (cytoplasm)
   Genes: KLMA_40537

1878. S-Adenosyl-L-methionine:phosphatidylethanolamine N-methyltransferase (r_0375_1)
   S-adenosyl-L-methionine + phosphatidylethanolamine → 2 H+ + S-adenosyl-L-homocysteine + phosphatidyl-N-methylethanolamine  (cytoplasm)
   Genes: KLMA_40103

1879. protein lysine[c]+S-adenosyl-L-methionine[c]<=>protein N6-methyl-L-lysine[c]+S-adenosyl-L-homocysteine[c] (r_0729_2_rvs)
   H+ + S-adenosyl-L-homocysteine + protein N6-methyl-L-lysine → S-adenosyl-L-methionine + protein lysine  (cytoplasm)
   Genes: KLMA_40588

1880. S-Adenosyl-L-methionine:phosphatidylethanolamine N-methyltransferase (r_0375_2)
   S-adenosyl-L-methionine + phosphatidylethanolamine → 2 H+ + S-adenosyl-L-homocysteine + phosphatidyl-N-methylethanolamine  (cytoplasm)
   Genes: KLMA_30035

1881. protein lysine[c]+S-adenosyl-L-methionine[c]<=>protein N6-methyl-L-lysine[c]+S-adenosyl-L-homocysteine[c] (r_0729_3_rvs)
   H+ + S-adenosyl-L-homocysteine + protein N6-methyl-L-lysine → S-adenosyl-L-methionine + protein lysine  (cytoplasm)
   Genes: KLMA_60442

1882. S-Adenosyl-L-methionine:phosphatidyl-N-methylethanolamine N-methyltransferase (r_0381)
   S-adenosyl-L-methionine + phosphatidyl-N-methylethanolamine → S-adenosyl-L-homocysteine + phosphatidyl-N-dimethylethanolamine  (cytoplasm)
   Genes: KLMA_30035

1883. protein lysine[c]+S-adenosyl-L-methionine[c]<=>protein N6-methyl-L-lysine[c]+S-adenosyl-L-homocysteine[c] (r_0729_4_rvs)
   H+ + S-adenosyl-L-homocysteine + protein N6-methyl-L-lysine → S-adenosyl-L-methionine + protein lysine  (cytoplasm)
   Genes: KLMA_60252

1884. S-adenosyl-L-methionine:1,2-diacyl-sn-glycerol 3-amino-3-carboxypropyltransferase (r_0387)
   1,2-diacyl-sn-glycerol + S-adenosyl-L-methionine → 2 H+ + 5-S-methyl-5-thioadenosine + diacylglycerylhomoserine  (cytoplasm)
   Genes: KLMA_40266

1885. S-methyl-5'-thioadenosine:phosphate S-methyl-5-thio-alpha-D-ribosyl-transferase (r_0657)
   phosphate + 5-S-methyl-5-thioadenosine → adenine + S-methyl-5-thio-alpha-D-ribose 1-phosphate  (cytoplasm)
   Genes: KLMA_30225

1886. 5-Methylthio-5-deoxy-D-ribose-1-phosphate ketol-isomerase (r_0668_fwd)
   S-methyl-5-thio-alpha-D-ribose 1-phosphate → S-methyl-5-thio-D-ribulose 1-phosphate  (cytoplasm)
   Genes: KLMA_50452

1887. 5-Methylthio-5-deoxy-D-ribose-1-phosphate ketol-isomerase (r_0668_rvs)
   S-methyl-5-thio-D-ribulose 1-phosphate → S-methyl-5-thio-alpha-D-ribose 1-phosphate  (cytoplasm)
   Genes: KLMA_50452

1888. S-Methyl-5-thio-D-ribulose-1-phosphate hydro-lyase (r_0672_fwd)
   S-methyl-5-thio-D-ribulose 1-phosphate → H2O + 5-(methylsulfanyl)-2,3-dioxopentyl phosphate  (cytoplasm)
   Genes: KLMA_60082

1889. S-Methyl-5-thio-D-ribulose-1-phosphate hydro-lyase (r_0672_rvs)
   H2O + 5-(methylsulfanyl)-2,3-dioxopentyl phosphate → S-methyl-5-thio-D-ribulose 1-phosphate  (cytoplasm)
   Genes: KLMA_60082

1890. 5-(methylsulfanyl)-2,3-dioxopentyl phosphate[c]<=>2-hydroxy-3-keto-5-methylthiopentenyl-1-phosphate[c] (r_0673_fwd)
   5-(methylsulfanyl)-2,3-dioxopentyl phosphate → 2-hydroxy-3-keto-5-methylthiopentenyl-1-phosphate  (cytoplasm)
   Genes: KLMA_10705

1891. 5-(methylsulfanyl)-2,3-dioxopentyl phosphate[c]<=>2-hydroxy-3-keto-5-methylthiopentenyl-1-phosphate[c] (r_0673_rvs)
   2-hydroxy-3-keto-5-methylthiopentenyl-1-phosphate → 5-(methylsulfanyl)-2,3-dioxopentyl phosphate  (cytoplasm)
   Genes: KLMA_10705

1892. 5-(methylthio)-2,3-dioxopentyl-phosphate phosphohydrolase (isomerizing) (r_0675_fwd)
   H2O + 5-(methylsulfanyl)-2,3-dioxopentyl phosphate → phosphate + 1,2-dihydroxy-5-(methylthio)pent-1-en-3-one  (cytoplasm)
   Genes: KLMA_10705

1893. 2-hydroxy-5-(methylthio)-3-oxopent-1-enyl phosphate phosphohydrolase (r_0674_rvs)
   phosphate + 1,2-dihydroxy-5-(methylthio)pent-1-en-3-one → H2O + 2-hydroxy-3-keto-5-methylthiopentenyl-1-phosphate  (cytoplasm)
   Genes: KLMA_10705

1894. 2-hydroxy-5-(methylthio)-3-oxopent-1-enyl phosphate phosphohydrolase (r_0674_fwd)
   H2O + 2-hydroxy-3-keto-5-methylthiopentenyl-1-phosphate → phosphate + 1,2-dihydroxy-5-(methylthio)pent-1-en-3-one  (cytoplasm)
   Genes: KLMA_10705

1895. 5-(methylthio)-2,3-dioxopentyl-phosphate phosphohydrolase (isomerizing) (r_0675_rvs)
   phosphate + 1,2-dihydroxy-5-(methylthio)pent-1-en-3-one → H2O + 5-(methylsulfanyl)-2,3-dioxopentyl phosphate  (cytoplasm)
   Genes: KLMA_10705

1896. S-adenosylmethionine:diacylglycerylhomoserine N-methyltransferase (diacylglyceryl-N,N,N-trimethylhomoserine-forming) (r_0388)
   3 S-adenosyl-L-methionine + diacylglycerylhomoserine → 3 H+ + 3 S-adenosyl-L-homocysteine + diacylglyceryl-N,N,N-trimethylhomoserine  (cytoplasm)
   Genes: KLMA_40266

1897. protein lysine[c]+S-adenosyl-L-methionine[c]<=>protein N6-methyl-L-lysine[c]+S-adenosyl-L-homocysteine[c] (r_0729_5_rvs)
   H+ + S-adenosyl-L-homocysteine + protein N6-methyl-L-lysine → S-adenosyl-L-methionine + protein lysine  (cytoplasm)
   Genes: KLMA_10383

1898. S-adenosyl-L-methionine carboxy-lyase [(5-deoxy-5-adenosyl)(3-aminopropyl)methylsulfonium-forming] (r_0645)
   H+ + S-adenosyl-L-methionine → carbon dioxide + S-adenosylmethioninamine  (cytoplasm)
   Genes: KLMA_30557

1899. S-adenosylmethioninamine:putrescine 3-aminopropyltransferase (r_0659_1)
   S-adenosylmethioninamine + putrescine → H+ + 5-S-methyl-5-thioadenosine + spermidine  (cytoplasm)
   Genes: KLMA_80294

1900. S-adenosylmethioninamine:spermidine 3-aminopropyltransferase (r_0664_1)
   S-adenosylmethioninamine + spermidine → H+ + 5-S-methyl-5-thioadenosine + spermine  (cytoplasm)
   Genes: KLMA_80294

1901. spermidine:oxygen oxidoreductase (spermidine-forming) (r_0844)
   H2O + oxygen + spermine → H+ + hydrogen peroxide + spermidine + 3-aminopropanal  (cytoplasm)
   Genes: KLMA_40378

1902. S-adenosylmethioninamine:spermidine 3-aminopropyltransferase (r_0664_2)
   S-adenosylmethioninamine + spermidine → H+ + 5-S-methyl-5-thioadenosine + spermine  (cytoplasm)
   Genes: KLMA_50519

1903. spermidine:oxygen oxidoreductase (3-aminopropanal-forming) (r_0845)
   H2O + oxygen + spermidine → H+ + hydrogen peroxide + putrescine + 3-aminopropanal  (cytoplasm)
   Genes: KLMA_40378

1904. S-adenosylmethioninamine:putrescine 3-aminopropyltransferase (r_0659_2)
   S-adenosylmethioninamine + putrescine → H+ + 5-S-methyl-5-thioadenosine + spermidine  (cytoplasm)
   Genes: KLMA_50519

1905. Spermidine:eIF5A-lysine 4-aminobutyltransferase (propane-1,3-diamine-forming) (r_1211)
   spermidine + [eIF5A-precursor]-lysine → H+ + [eIF5A-precursor]-deoxyhypusine + trimethylenediamine  (cytoplasm)
   Genes: KLMA_70371

1906. dehydrospermidine:[enzyme]-lysine N-4-aminobutylidenetransferase (r_1171_rvs)
   N-(4-aminobutylidene)-[eIF5A-precursor]-lysine + trimethylenediamine → 2 H+ + [eIF5A-precursor]-lysine + dehydrospermidine  (cytoplasm)
   Genes: KLMA_70371

1907. dehydrospermidine:[enzyme]-lysine N-4-aminobutylidenetransferase (r_1171_fwd)
   2 H+ + [eIF5A-precursor]-lysine + dehydrospermidine → N-(4-aminobutylidene)-[eIF5A-precursor]-lysine + trimethylenediamine  (cytoplasm)
   Genes: KLMA_70371

1908. [eIF5A-precursor]-deoxyhypusine:NAD+ oxidoreductase (r_1119_fwd)
   H+ + NADH + N-(4-aminobutylidene)-[eIF5A-precursor]-lysine → NAD + [eIF5A-precursor]-deoxyhypusine  (cytoplasm)
   Genes: KLMA_70371

1909. [eIF5A-precursor]-deoxyhypusine:NAD+ oxidoreductase (r_1119_rvs)
   NAD + [eIF5A-precursor]-deoxyhypusine → H+ + NADH + N-(4-aminobutylidene)-[eIF5A-precursor]-lysine  (cytoplasm)
   Genes: KLMA_70371

1910. spermidine:NAD+ oxidoreductase (r_1212_rvs)
   4 H+ + NADH + dehydrospermidine → NAD + spermidine  (cytoplasm)
   Genes: KLMA_70371

1911. spermidine:NAD+ oxidoreductase (r_1212_fwd)
   NAD + spermidine → 4 H+ + NADH + dehydrospermidine  (cytoplasm)
   Genes: KLMA_70371

1912. Putrescine:oxygen oxidoreductase (deaminating) (r_0743)
   H2O + oxygen + putrescine → hydrogen peroxide + ammonium + 4-aminobutanal  (cytoplasm)
   Genes: KLMA_60327

1913. 4-aminobutanal:NAD+ 1-oxidoreductase; (r_0750_1_fwd)
   H2O + NAD + 4-aminobutanal → 2 H+ + NADH + gamma-aminobutyrate  (cytoplasm)
   Genes: KLMA_20673

1914. 4-aminobutanal:NAD+ 1-oxidoreductase; (r_0750_1_rvs)
   2 H+ + NADH + gamma-aminobutyrate → H2O + NAD + 4-aminobutanal  (cytoplasm)
   Genes: KLMA_20673

1915. 4-aminobutanal:NAD+ 1-oxidoreductase; (r_0750_2_fwd)
   H2O + NAD + 4-aminobutanal → 2 H+ + NADH + gamma-aminobutyrate  (cytoplasm)
   Genes: KLMA_50012

1916. 4-aminobutanal:NAD+ 1-oxidoreductase; (r_0750_2_rvs)
   2 H+ + NADH + gamma-aminobutyrate → H2O + NAD + 4-aminobutanal  (cytoplasm)
   Genes: KLMA_50012

1917. 4-aminobutanal:NAD+ 1-oxidoreductase; (r_0750_3_fwd)
   H2O + NAD + 4-aminobutanal → 2 H+ + NADH + gamma-aminobutyrate  (cytoplasm)
   Genes: KLMA_40404

1918. 4-aminobutanal:NAD+ 1-oxidoreductase; (r_0750_3_rvs)
   2 H+ + NADH + gamma-aminobutyrate → H2O + NAD + 4-aminobutanal  (cytoplasm)
   Genes: KLMA_40404

1919. 4-aminobutanal:NAD+ 1-oxidoreductase; (r_0750_4_fwd)
   H2O + NAD + 4-aminobutanal → 2 H+ + NADH + gamma-aminobutyrate  (cytoplasm)
   Genes: KLMA_10742

1920. 4-aminobutanal:NAD+ 1-oxidoreductase; (r_0750_4_rvs)
   2 H+ + NADH + gamma-aminobutyrate → H2O + NAD + 4-aminobutanal  (cytoplasm)
   Genes: KLMA_10742

1921. 4-aminobutanal:NAD+ 1-oxidoreductase; (r_0750_5_fwd)
   H2O + NAD + 4-aminobutanal → 2 H+ + NADH + gamma-aminobutyrate  (cytoplasm)
   Genes: KLMA_20672

1922. 4-aminobutanal:NAD+ 1-oxidoreductase; (r_0750_5_rvs)
   2 H+ + NADH + gamma-aminobutyrate → H2O + NAD + 4-aminobutanal  (cytoplasm)
   Genes: KLMA_20672

1923. 3-aminopropanal:NAD+ oxidoreductase (r_0838_1)
   H2O + NAD + 3-aminopropanal → H+ + NADH + beta-alanine  (cytoplasm)
   Genes: KLMA_20673

1924. 3-aminopropanal:NAD+ oxidoreductase (r_0838_2)
   H2O + NAD + 3-aminopropanal → H+ + NADH + beta-alanine  (cytoplasm)
   Genes: KLMA_50012

1925. 3-aminopropanal:NAD+ oxidoreductase (r_0838_3)
   H2O + NAD + 3-aminopropanal → H+ + NADH + beta-alanine  (cytoplasm)
   Genes: KLMA_40404

1926. 3-aminopropanal:NAD+ oxidoreductase (r_0838_4)
   H2O + NAD + 3-aminopropanal → H+ + NADH + beta-alanine  (cytoplasm)
   Genes: KLMA_10742

1927. 3-aminopropanal:NAD+ oxidoreductase (r_0838_5)
   H2O + NAD + 3-aminopropanal → H+ + NADH + beta-alanine  (cytoplasm)
   Genes: KLMA_20672

1928. protein lysine[c]+S-adenosyl-L-methionine[c]<=>protein N6-methyl-L-lysine[c]+S-adenosyl-L-homocysteine[c] (r_0729_1_fwd)
   S-adenosyl-L-methionine + protein lysine → H+ + S-adenosyl-L-homocysteine + protein N6-methyl-L-lysine  (cytoplasm)
   Genes: KLMA_20447

1929. protein lysine[c]+S-adenosyl-L-methionine[c]<=>protein N6-methyl-L-lysine[c]+S-adenosyl-L-homocysteine[c] (r_0729_6_rvs)
   H+ + S-adenosyl-L-homocysteine + protein N6-methyl-L-lysine → S-adenosyl-L-methionine + protein lysine  (cytoplasm)
   Genes: KLMA_10511

1930. protein lysine[c]+S-adenosyl-L-methionine[c]<=>protein N6-methyl-L-lysine[c]+S-adenosyl-L-homocysteine[c] (r_0729_2_fwd)
   S-adenosyl-L-methionine + protein lysine → H+ + S-adenosyl-L-homocysteine + protein N6-methyl-L-lysine  (cytoplasm)
   Genes: KLMA_40588

1931. protein lysine[c]+S-adenosyl-L-methionine[c]<=>protein N6-methyl-L-lysine[c]+S-adenosyl-L-homocysteine[c] (r_0729_7_rvs)
   H+ + S-adenosyl-L-homocysteine + protein N6-methyl-L-lysine → S-adenosyl-L-methionine + protein lysine  (cytoplasm)
   Genes: KLMA_30450

1932. protein lysine[c]+S-adenosyl-L-methionine[c]<=>protein N6-methyl-L-lysine[c]+S-adenosyl-L-homocysteine[c] (r_0729_3_fwd)
   S-adenosyl-L-methionine + protein lysine → H+ + S-adenosyl-L-homocysteine + protein N6-methyl-L-lysine  (cytoplasm)
   Genes: KLMA_60442

1933. S-adenosyl-L-methionine:cytochrome-c-L-lysine N6-methyltransferase (r_0730_1_rvs)
   H+ + S-adenosyl-L-homocysteine + protein N6,N6-dimethyl-L-lysine → S-adenosyl-L-methionine + protein N6-methyl-L-lysine  (cytoplasm)
   Genes: KLMA_20447

1934. protein lysine[c]+S-adenosyl-L-methionine[c]<=>protein N6-methyl-L-lysine[c]+S-adenosyl-L-homocysteine[c] (r_0729_4_fwd)
   S-adenosyl-L-methionine + protein lysine → H+ + S-adenosyl-L-homocysteine + protein N6-methyl-L-lysine  (cytoplasm)
   Genes: KLMA_60252

1935. S-adenosyl-L-methionine:cytochrome-c-L-lysine N6-methyltransferase (r_0730_2_rvs)
   H+ + S-adenosyl-L-homocysteine + protein N6,N6-dimethyl-L-lysine → S-adenosyl-L-methionine + protein N6-methyl-L-lysine  (cytoplasm)
   Genes: KLMA_40588

1936. protein lysine[c]+S-adenosyl-L-methionine[c]<=>protein N6-methyl-L-lysine[c]+S-adenosyl-L-homocysteine[c] (r_0729_5_fwd)
   S-adenosyl-L-methionine + protein lysine → H+ + S-adenosyl-L-homocysteine + protein N6-methyl-L-lysine  (cytoplasm)
   Genes: KLMA_10383

1937. S-adenosyl-L-methionine:cytochrome-c-L-lysine N6-methyltransferase (r_0730_3_rvs)
   H+ + S-adenosyl-L-homocysteine + protein N6,N6-dimethyl-L-lysine → S-adenosyl-L-methionine + protein N6-methyl-L-lysine  (cytoplasm)
   Genes: KLMA_60442

1938. protein lysine[c]+S-adenosyl-L-methionine[c]<=>protein N6-methyl-L-lysine[c]+S-adenosyl-L-homocysteine[c] (r_0729_6_fwd)
   S-adenosyl-L-methionine + protein lysine → H+ + S-adenosyl-L-homocysteine + protein N6-methyl-L-lysine  (cytoplasm)
   Genes: KLMA_10511

1939. S-adenosyl-L-methionine:cytochrome-c-L-lysine N6-methyltransferase (r_0730_4_rvs)
   H+ + S-adenosyl-L-homocysteine + protein N6,N6-dimethyl-L-lysine → S-adenosyl-L-methionine + protein N6-methyl-L-lysine  (cytoplasm)
   Genes: KLMA_60252

1940. protein lysine[c]+S-adenosyl-L-methionine[c]<=>protein N6-methyl-L-lysine[c]+S-adenosyl-L-homocysteine[c] (r_0729_7_fwd)
   S-adenosyl-L-methionine + protein lysine → H+ + S-adenosyl-L-homocysteine + protein N6-methyl-L-lysine  (cytoplasm)
   Genes: KLMA_30450

1941. S-adenosyl-L-methionine:cytochrome-c-L-lysine N6-methyltransferase (r_0730_5_rvs)
   H+ + S-adenosyl-L-homocysteine + protein N6,N6-dimethyl-L-lysine → S-adenosyl-L-methionine + protein N6-methyl-L-lysine  (cytoplasm)
   Genes: KLMA_10383

1942. S-adenosyl-L-methionine:cytochrome-c-L-lysine N6-methyltransferase (r_0730_1_fwd)
   S-adenosyl-L-methionine + protein N6-methyl-L-lysine → H+ + S-adenosyl-L-homocysteine + protein N6,N6-dimethyl-L-lysine  (cytoplasm)
   Genes: KLMA_20447

1943. S-adenosyl-L-methionine:cytochrome-c-L-lysine N6-methyltransferase (r_0730_6_rvs)
   H+ + S-adenosyl-L-homocysteine + protein N6,N6-dimethyl-L-lysine → S-adenosyl-L-methionine + protein N6-methyl-L-lysine  (cytoplasm)
   Genes: KLMA_10511

1944. S-adenosyl-L-methionine:cytochrome-c-L-lysine N6-methyltransferase (r_0730_2_fwd)
   S-adenosyl-L-methionine + protein N6-methyl-L-lysine → H+ + S-adenosyl-L-homocysteine + protein N6,N6-dimethyl-L-lysine  (cytoplasm)
   Genes: KLMA_40588

1945. S-adenosyl-L-methionine:cytochrome-c-L-lysine N6-methyltransferase (r_0730_7_rvs)
   H+ + S-adenosyl-L-homocysteine + protein N6,N6-dimethyl-L-lysine → S-adenosyl-L-methionine + protein N6-methyl-L-lysine  (cytoplasm)
   Genes: KLMA_30450

1946. S-adenosyl-L-methionine:cytochrome-c-L-lysine N6-methyltransferase (r_0730_3_fwd)
   S-adenosyl-L-methionine + protein N6-methyl-L-lysine → H+ + S-adenosyl-L-homocysteine + protein N6,N6-dimethyl-L-lysine  (cytoplasm)
   Genes: KLMA_60442

1947. S-Adenosyl-L-methionine:2-(3-carboxy-3-aminopropyl)-L-histidine methyltransferase (r_1207_rvs)
   H+ + S-adenosyl-L-homocysteine + 2-[3-carboxy-3-(methylammonio)propyl]-L-histidine → S-adenosyl-L-methionine + 2-(3-amino-3-carboxypropyl)-L-histidine  (cytoplasm)
   Genes: KLMA_40290

1948. S-Adenosyl-L-methionine:2-(3-carboxy-3-aminopropyl)-L-histidine methyltransferase (r_1207_fwd)
   S-adenosyl-L-methionine + 2-(3-amino-3-carboxypropyl)-L-histidine → H+ + S-adenosyl-L-homocysteine + 2-[3-carboxy-3-(methylammonio)propyl]-L-histidine  (cytoplasm)
   Genes: KLMA_40290

1949. S-Adenosyl-L-methionine:2-(3-carboxy-3-aminopropyl)-L-histidine methyltransferase (r_1208_fwd)
   S-adenosyl-L-methionine + 2-[3-carboxy-3-(methylammonio)propyl]-L-histidine → H+ + S-adenosyl-L-homocysteine + peptide 2-[3-carboxy-3-(dimethylammonio)propyl]-L-histidine  (cytoplasm)
   Genes: KLMA_40290

1950. S-Adenosyl-L-methionine:2-(3-carboxy-3-aminopropyl)-L-histidine methyltransferase (r_1208_rvs)
   H+ + S-adenosyl-L-homocysteine + peptide 2-[3-carboxy-3-(dimethylammonio)propyl]-L-histidine → S-adenosyl-L-methionine + 2-[3-carboxy-3-(methylammonio)propyl]-L-histidine  (cytoplasm)
   Genes: KLMA_40290

1951. S-adenosyl-L-methionine:cytochrome-c-L-lysine N6-methyltransferase (r_0730_4_fwd)
   S-adenosyl-L-methionine + protein N6-methyl-L-lysine → H+ + S-adenosyl-L-homocysteine + protein N6,N6-dimethyl-L-lysine  (cytoplasm)
   Genes: KLMA_60252

1952. S-adenosyl-L-methionine:cytochrome-c-L-lysine N6-methyltransferase (r_0731_1)
   S-adenosyl-L-methionine + protein N6,N6-dimethyl-L-lysine → S-adenosyl-L-homocysteine + protein N6,N6,N6-trimethyl-L-lysine  (cytoplasm)
   Genes: KLMA_40588

1953. S-adenosyl-L-methionine:cytochrome-c-L-lysine N6-methyltransferase (r_0731_2)
   S-adenosyl-L-methionine + protein N6,N6-dimethyl-L-lysine → S-adenosyl-L-homocysteine + protein N6,N6,N6-trimethyl-L-lysine  (cytoplasm)
   Genes: KLMA_60442

1954. S-adenosyl-L-methionine:cytochrome-c-L-lysine N6-methyltransferase (r_0731_3)
   S-adenosyl-L-methionine + protein N6,N6-dimethyl-L-lysine → S-adenosyl-L-homocysteine + protein N6,N6,N6-trimethyl-L-lysine  (cytoplasm)
   Genes: KLMA_60252

1955. S-adenosyl-L-methionine:cytochrome-c-L-lysine N6-methyltransferase (r_0731_4)
   S-adenosyl-L-methionine + protein N6,N6-dimethyl-L-lysine → S-adenosyl-L-homocysteine + protein N6,N6,N6-trimethyl-L-lysine  (cytoplasm)
   Genes: KLMA_10383

1956. 2 2-oxoglutarate[c]+2 oxygen[c]+protein N6,N6-dimethyl-L-lysine[c] => 2 carbon dioxide[c]+2 formaldehyde[c]+protein lysine[c]+2 succinate[c] (r_1123)
   2 2-oxoglutarate + 2 oxygen + protein N6,N6-dimethyl-L-lysine → 2 carbon dioxide + 2 succinate + 2 formaldehyde + protein lysine  (cytoplasm)
   Genes: KLMA_40344

1957. 2-dehydropantoate formaldehyde-lyase (3-methyl-2-oxobutanoate-forming) (r_1132_rvs)
   formaldehyde + 3-methyl-2-oxobutanoate → 2-dehydropantoate  (cytoplasm)
   Genes: KLMA_10804

1958. 2-dehydropantoate formaldehyde-lyase (3-methyl-2-oxobutanoate-forming) (r_1132_fwd)
   2-dehydropantoate → formaldehyde + 3-methyl-2-oxobutanoate  (cytoplasm)
   Genes: KLMA_10804

1959. 2-oxoglutarate[c]+oxygen[c]+protein N6,N6-dimethyl-L-lysine[c] => carbon dioxide[c]+formaldehyde[c]+protein N6-methyl-L-lysine[c]+succinate[c] (r_1134)
   2-oxoglutarate + oxygen + protein N6,N6-dimethyl-L-lysine → carbon dioxide + succinate + formaldehyde + protein N6-methyl-L-lysine  (cytoplasm)
   Genes: KLMA_40344

1960. S-adenosyl-L-methionine:cytochrome-c-L-lysine N6-methyltransferase (r_0730_5_fwd)
   S-adenosyl-L-methionine + protein N6-methyl-L-lysine → H+ + S-adenosyl-L-homocysteine + protein N6,N6-dimethyl-L-lysine  (cytoplasm)
   Genes: KLMA_10383

1961. S-adenosyl-L-methionine:cytochrome-c-L-lysine N6-methyltransferase (r_0730_6_fwd)
   S-adenosyl-L-methionine + protein N6-methyl-L-lysine → H+ + S-adenosyl-L-homocysteine + protein N6,N6-dimethyl-L-lysine  (cytoplasm)
   Genes: KLMA_10511

1962. S-adenosyl-L-methionine:cytochrome-c-L-lysine N6-methyltransferase (r_0730_7_fwd)
   S-adenosyl-L-methionine + protein N6-methyl-L-lysine → H+ + S-adenosyl-L-homocysteine + protein N6,N6-dimethyl-L-lysine  (cytoplasm)
   Genes: KLMA_30450

1963. 2-oxoglutarate[c]+oxygen[c]+protein N6-methyl-L-lysine[c] => carbon dioxide[c]+formaldehyde[c]+protein lysine[c]+succinate[c] (r_1133)
   2-oxoglutarate + oxygen + protein N6-methyl-L-lysine → carbon dioxide + succinate + formaldehyde + protein lysine  (cytoplasm)
   Genes: KLMA_40344

1964. S-Adenosyl-L-methionine:8-amino-7-oxononanoate aminotransferase (r_0982_1)
   S-adenosyl-L-methionine + 8-amino-7-oxononanoate → 2 H+ + 7,8-diaminononanoate + S-adenosyl-4-methylthio-2-oxobutanoate  (cytoplasm)
   Genes: KLMA_10007

1965. 7,8-Diaminononanoate:carbon-dioxide cyclo-ligase (r_0980_1_fwd)
   carbon dioxide + ATP + 7,8-diaminononanoate → H+ + ADP + phosphate + dethiobiotin  (cytoplasm)
   Genes: KLMA_10006

1966. 7,8-Diaminononanoate:carbon-dioxide cyclo-ligase (r_0980_1_rvs)
   H+ + ADP + phosphate + dethiobiotin → carbon dioxide + ATP + 7,8-diaminononanoate  (cytoplasm)
   Genes: KLMA_10006

1967. 7,8-Diaminononanoate:carbon-dioxide cyclo-ligase (r_0980_2_fwd)
   carbon dioxide + ATP + 7,8-diaminononanoate → H+ + ADP + phosphate + dethiobiotin  (cytoplasm)
   Genes: KLMA_20832

1968. 7,8-Diaminononanoate:carbon-dioxide cyclo-ligase (r_0980_2_rvs)
   H+ + ADP + phosphate + dethiobiotin → carbon dioxide + ATP + 7,8-diaminononanoate  (cytoplasm)
   Genes: KLMA_20832

1969. 7,8-Diaminononanoate:carbon-dioxide cyclo-ligase (r_0980_3_fwd)
   carbon dioxide + ATP + 7,8-diaminononanoate → H+ + ADP + phosphate + dethiobiotin  (cytoplasm)
   Genes: KLMA_50636

1970. 7,8-Diaminononanoate:carbon-dioxide cyclo-ligase (r_0980_3_rvs)
   H+ + ADP + phosphate + dethiobiotin → carbon dioxide + ATP + 7,8-diaminononanoate  (cytoplasm)
   Genes: KLMA_50636

1971. S-Adenosyl-L-methionine:8-amino-7-oxononanoate aminotransferase (r_0982_2)
   S-adenosyl-L-methionine + 8-amino-7-oxononanoate → 2 H+ + 7,8-diaminononanoate + S-adenosyl-4-methylthio-2-oxobutanoate  (cytoplasm)
   Genes: KLMA_20831

1972. S-Adenosyl-L-methionine:8-amino-7-oxononanoate aminotransferase (r_0982_3)
   S-adenosyl-L-methionine + 8-amino-7-oxononanoate → 2 H+ + 7,8-diaminononanoate + S-adenosyl-4-methylthio-2-oxobutanoate  (cytoplasm)
   Genes: KLMA_50635

1973. 2 H+[c]+2 S-adenosyl-L-methionine[c] + uroporphyrin III[c] => 2 S-adenosyl-L-homocysteine[c]+sirohydrochlorin[c] (r_1126)
   2 H+ + 2 S-adenosyl-L-methionine + uroporphyrin III → 2 S-adenosyl-L-homocysteine + sirohydrochlorin  (cytoplasm)
   Genes: KLMA_30250

1974. Acyl-CoA:1-acyl-sn-glycero-3-phosphoethanolamine O-acyltransferase (r_0382_1)
   coenzyme A + phosphatidylethanolamine → acyl-CoA + 1-acyl-sn-glycero-3-phosphoethanolamine  (cytoplasm)
   Genes: KLMA_40179

1975. acyl-CoA:1-acyl-sn-glycerol-3-phosphate 2-O-acyltransferase (r_0348_3)
   acyl-CoA + 1-acyl-sn-glycerol 3-phosphate → coenzyme A + phosphatidate  (cytoplasm)
   Genes: KLMA_10402

1976. Acyl-CoA:2-acylglycerol O-acyltransferase (r_0352)
   acyl-CoA + 1-acylglycerol → coenzyme A + 1,2-diacyl-sn-glycerol  (cytoplasm)
   Genes: KLMA_20208

1977. 1,2-diacyl-sn-glycerol acylhydrolase (r_0351_2)
   H2O + 1,2-diacyl-sn-glycerol → fatty acid + 1-acylglycerol  (cytoplasm)
   Genes: KLMA_60413

1978. 1,2-diacyl-sn-glycerol acylhydrolase (r_0351_3)
   H2O + 1,2-diacyl-sn-glycerol → fatty acid + 1-acylglycerol  (cytoplasm)
   Genes: KLMA_60415

1979. 1,2-diacyl-sn-glycerol acylhydrolase (r_0351_4)
   H2O + 1,2-diacyl-sn-glycerol → fatty acid + 1-acylglycerol  (cytoplasm)
   Genes: KLMA_60426

1980. 1,2-diacyl-sn-glycerol acylhydrolase (r_0351_5)
   H2O + 1,2-diacyl-sn-glycerol → fatty acid + 1-acylglycerol  (cytoplasm)
   Genes: KLMA_10741

1981. 1,2-diacyl-sn-glycerol acylhydrolase (r_0351_6)
   H2O + 1,2-diacyl-sn-glycerol → fatty acid + 1-acylglycerol  (cytoplasm)
   Genes: KLMA_10124

1982. 1,2-diacyl-sn-glycerol acylhydrolase (r_0351_7)
   H2O + 1,2-diacyl-sn-glycerol → fatty acid + 1-acylglycerol  (cytoplasm)
   Genes: KLMA_10508

1983. 1,2-diacyl-sn-glycerol acylhydrolase (r_0351_8)
   H2O + 1,2-diacyl-sn-glycerol → fatty acid + 1-acylglycerol  (cytoplasm)
   Genes: KLMA_10402

1984. 1,2-diacyl-sn-glycerol[c]+CTP[c]<=>CDP[c]+phosphatidate[c] (r_0389_fwd)
   1,2-diacyl-sn-glycerol + CTP → H+ + phosphatidate + CDP  (cytoplasm)
   Genes: KLMA_20319

1985. 2'-Deoxycytidine diphosphate:oxidized-thioredoxin 2'-oxidoreductase (r_0563_2)
   TRX1 + CDP → H2O + TRX1 disulphide + dCDP  (cytoplasm)
   Genes: KLMA_70170

1986. 2'-Deoxyuridine 5'-triphosphate:oxydized-thioredoxin 2'-oxidoreductase (r_0562_fwd)
   H2O + TRX1 disulphide + dUTP → H+ + UTP + TRX1  (cytoplasm)
   Genes: KLMA_60077

1987. ATP:UDP phosphotransferase (r_0519_rvs)
   ADP + UTP → ATP + UDP  (cytoplasm)
   Genes: KLMA_10663

1988. UTP phosphohydrolase (r_0523)
   H2O + UTP → H+ + phosphate + UDP  (cytoplasm)
   Genes: KLMA_50381

1989. UTP:cytidine 5'-phosphotransferase (r_0528_1)
   UTP + cytidine → H+ + UDP + CMP  (cytoplasm)
   Genes: KLMA_50229

1990. UTP:cytidine 5'-phosphotransferase (r_0528_2)
   UTP + cytidine → H+ + UDP + CMP  (cytoplasm)
   Genes: KLMA_60464

1991. UTP:ammonia ligase (ADP-forming) (r_0531)
   ATP + UTP + ammonium → 2 H+ + ADP + phosphate + CTP  (cytoplasm)
   Genes: KLMA_70086

1992. CTP phosphohydrolase (r_0530)
   H2O + CTP → H+ + phosphate + CDP  (cytoplasm)
   Genes: KLMA_50381